Biosynthesis of secondary metabolites - Nitrosopumilus piranensis (part 1 of 2)
KEGG pathway nid01110
Organism: Nitrosopumilus piranensis (Prokaryotes > Archaea > Nitrososphaerota > Nitrosopumilus)
Derived from the reference map by orthology, which does not show that the pathway is active here.
Only part of this genome's gene assignments is listed here.
Class: Pathway map

## Valine/isoleucine biosynthesis, pyruvate => valine / 2-oxobutanoate => isoleucine (module M00019, complete in this genome)
(1) Pyruvate <=> (S)-2-Acetolactate. (S)-2-Acetolactate + CO2 <=> 2 Pyruvate (R00226, EC 2.2.1.6). Catalysed by acetolactate synthase I/II/III large subunit: ilvI (NPIRD3C_1043), NPIRD3C_1095; acetolactate synthase I/III small subunit: ilvH (NPIRD3C_1044).
(2) (S)-2-Acetolactate <=> 3-Hydroxy-3-methyl-2-oxobutanoic acid (R05071, EC 1.1.1.86). Catalysed by ketol-acid reductoisomerase: ilvC (NPIRD3C_1205).
(3) 3-Hydroxy-3-methyl-2-oxobutanoic acid <=> (R)-2,3-Dihydroxy-3-methylbutanoate. (R)-2,3-Dihydroxy-3-methylbutanoate + NADP+ <=> 3-Hydroxy-3-methyl-2-oxobutanoic acid + NADPH + H+ (R04440, EC 1.1.1.86). Catalysed by ketol-acid reductoisomerase: ilvC.
- Alternative to steps 2-3: (S)-2-Acetolactate => (R)-2,3-Dihydroxy-3-methylbutanoate. (R)-2,3-Dihydroxy-3-methylbutanoate + NADP+ <=> (S)-2-Acetolactate + NADPH + H+ (R04439, EC 1.1.1.86). Catalysed by ketol-acid reductoisomerase: ilvC.
(4) (R)-2,3-Dihydroxy-3-methylbutanoate <=> 3-Methyl-2-oxobutanoic acid. (R)-2,3-Dihydroxy-3-methylbutanoate <=> 3-Methyl-2-oxobutanoic acid + H2O (R04441, EC 4.2.1.9). Catalysed by dihydroxy-acid dehydratase: ilvD (NPIRD3C_1310).
(5) 3-Methyl-2-oxobutanoic acid <=> L-Valine. L-Valine + 2-Oxoglutarate <=> 3-Methyl-2-oxobutanoic acid + L-Glutamate (R01214, EC 2.6.1.42). Catalysed by branched-chain amino acid aminotransferase: ilvE (NPIRD3C_0544), ilvE (NPIRD3C_0641).
(6) New starting compound: 2-Oxobutanoate <=> (S)-2-Aceto-2-hydroxybutanoate. Pyruvate + 2-Oxobutanoate <=> (S)-2-Aceto-2-hydroxybutanoate + CO2 (R08648, EC 2.2.1.6). Catalysed by acetolactate synthase I/II/III large subunit: ilvI, NPIRD3C_1095; acetolactate synthase I/III small subunit: ilvH.
(7) (S)-2-Aceto-2-hydroxybutanoate <=> (R)-3-Hydroxy-3-methyl-2-oxopentanoate (R05069, EC 1.1.1.86). Catalysed by ketol-acid reductoisomerase: ilvC.
(8) (R)-3-Hydroxy-3-methyl-2-oxopentanoate <=> (R)-2,3-Dihydroxy-3-methylpentanoate. (R)-2,3-Dihydroxy-3-methylpentanoate + NADP+ <=> (R)-3-Hydroxy-3-methyl-2-oxopentanoate + NADPH + H+ (R05068, EC 1.1.1.86). Catalysed by ketol-acid reductoisomerase: ilvC.
(9) (R)-2,3-Dihydroxy-3-methylpentanoate <=> (S)-3-Methyl-2-oxopentanoic acid. (R)-2,3-Dihydroxy-3-methylpentanoate <=> (S)-3-Methyl-2-oxopentanoic acid + H2O (R05070, EC 4.2.1.9). Catalysed by dihydroxy-acid dehydratase: ilvD.
(10) (S)-3-Methyl-2-oxopentanoic acid <=> L-Isoleucine. L-Isoleucine + 2-Oxoglutarate <=> (S)-3-Methyl-2-oxopentanoic acid + L-Glutamate (R02199, EC 2.6.1.42). Catalysed by branched-chain amino acid aminotransferase: ilvE.

## C5 isoprenoid biosynthesis, mevalonate pathway, archaea (module M00849, complete in this genome)
(1) Acetyl-CoA <=> Acetoacetyl-CoA. 2 Acetyl-CoA <=> CoA + Acetoacetyl-CoA (R00238, EC 2.3.1.9). Catalysed by acetyl-CoA C-acetyltransferase: NPIRD3C_0421, NPIRD3C_1361.
(2) Acetoacetyl-CoA + Acetyl-CoA <=> (S)-3-Hydroxy-3-methylglutaryl-CoA. (S)-3-Hydroxy-3-methylglutaryl-CoA + CoA <=> Acetyl-CoA + H2O + Acetoacetyl-CoA (R01978, EC 2.3.3.10). Catalysed by hydroxymethylglutaryl-CoA synthase: hcs (NPIRD3C_1374).
(3) (S)-3-Hydroxy-3-methylglutaryl-CoA <=> (R)-Mevalonate. (R)-Mevalonate + CoA + 2 NAD+ <=> (S)-3-Hydroxy-3-methylglutaryl-CoA + 2 NADH + 2 H+ (R02081, EC 1.1.1.88). Catalysed by hydroxymethylglutaryl-CoA reductase: hmgA (NPIRD3C_0092).
(4) (R)-Mevalonate <=> (R)-5-Phosphomevalonate. ATP + (R)-Mevalonate <=> ADP + (R)-5-Phosphomevalonate (R02245, EC 2.7.1.36). Catalysed by mevalonate kinase: mvk (NPIRD3C_0717).
(5) (R)-5-Phosphomevalonate <=> trans-Anhydromevalonate 5-phosphate. (R)-5-Phosphomevalonate <=> trans-Anhydromevalonate 5-phosphate + H2O (R12894, EC 4.2.1.182). Catalysed by phosphomecalonate degydratase small subunit: NPIRD3C_0318; phosphomecalonate degydratase large subunit: NPIRD3C_0317.
(6) trans-Anhydromevalonate 5-phosphate <=> Isopentenyl phosphate. trans-Anhydromevalonate 5-phosphate <=> Isopentenyl phosphate + CO2 (R12895, EC 4.1.1.126). Catalysed by flavin prenyltransferase: NPIRD3C_1453; anhydromevalonate phosphate decarboxylase: NPIRD3C_0457.
(7) From the product of step 3: (R)-Mevalonate <=> (R)-Mevalonate 3-phosphate. Reaction R10779.
(8) (R)-Mevalonate 3-phosphate <=> (R)-Mevalonate 3,5-bisphosphate. Reaction R10780.
(9) (R)-Mevalonate 3,5-bisphosphate <=> Isopentenyl phosphate. Reaction R10781.
(10) Isopentenyl phosphate <=> Isopentenyl diphosphate. ATP + Isopentenyl phosphate <=> ADP + Isopentenyl diphosphate (R10093, EC 2.7.4.26). Catalysed by isopentenyl phosphate kinase: NPIRD3C_0716.
(11) Isopentenyl diphosphate <=> Dimethylallyl diphosphate (R01123, EC 5.3.3.2). Catalysed by isopentenyl-diphosphate Delta-isomerase: NPIRD3C_0715.

## Threonine biosynthesis, aspartate => homoserine => threonine (module M00018, complete in this genome)
(1) L-Aspartate <=> 4-Phospho-L-aspartate. ATP + L-Aspartate <=> ADP + 4-Phospho-L-aspartate (R00480, EC 2.7.2.4). Catalysed by aspartate kinase: NPIRD3C_0205, NPIRD3C_0547.
(2) 4-Phospho-L-aspartate <=> L-Aspartate 4-semialdehyde. L-Aspartate 4-semialdehyde + Orthophosphate + NADP+ <=> 4-Phospho-L-aspartate + NADPH + H+ (R02291, EC 1.2.1.11). Catalysed by aspartate-semialdehyde dehydrogenase: asd (NPIRD3C_0469).
(3) L-Aspartate 4-semialdehyde <=> L-Homoserine. L-Homoserine + NAD+ <=> L-Aspartate 4-semialdehyde + NADH + H+ (R01773, EC 1.1.1.3). Catalysed by homoserine dehydrogenase: hom (NPIRD3C_1550). Alternatively: L-Homoserine + NADP+ <=> L-Aspartate 4-semialdehyde + NADPH + H+ (R01775, EC 1.1.1.3). Catalysed by homoserine dehydrogenase: hom.
(4) L-Homoserine <=> O-Phospho-L-homoserine. ATP + L-Homoserine <=> ADP + O-Phospho-L-homoserine (R01771, EC 2.7.1.39). Catalysed by homoserine kinase: thrB (NPIRD3C_0302).
(5) O-Phospho-L-homoserine <=> L-Threonine. O-Phospho-L-homoserine + H2O <=> L-Threonine + Orthophosphate (R01466, EC 4.2.3.1). Catalysed by threonine synthase: NPIRD3C_0081, thrC (NPIRD3C_1369).

## Leucine biosynthesis, 2-oxoisovalerate => 2-oxoisocaproate (module M00432, complete in this genome)
(1) 3-Methyl-2-oxobutanoic acid + Acetyl-CoA <=> alpha-Isopropylmalate. alpha-Isopropylmalate + CoA <=> Acetyl-CoA + 3-Methyl-2-oxobutanoic acid + H2O (R01213, EC 2.3.3.13). Catalysed by 2-isopropylmalate synthase: leuA (NPIRD3C_1045).
(2) alpha-Isopropylmalate <=> (2R,3S)-3-Isopropylmalate. alpha-Isopropylmalate <=> 2-Isopropylmaleate + H2O (R03968, EC 4.2.1.33). Catalysed by 3-isopropylmalate/(R)-2-methylmalate dehydratase large subunit: leuC (NPIRD3C_1940), leuC (NPIRD3C_1942); 3-isopropylmalate/(R)-2-methylmalate dehydratase small subunit: leuD (NPIRD3C_1939), leuD (NPIRD3C_1941). Then: (2R,3S)-3-Isopropylmalate <=> 2-Isopropylmaleate + H2O (R04001, EC 4.2.1.33). Catalysed by 3-isopropylmalate/(R)-2-methylmalate dehydratase large subunit: leuC; 3-isopropylmalate/(R)-2-methylmalate dehydratase small subunit: leuD.
(3) (2R,3S)-3-Isopropylmalate => 4-Methyl-2-oxopentanoate. (2R,3S)-3-Isopropylmalate + NAD+ <=> (2S)-2-Isopropyl-3-oxosuccinate + NADH + H+ (R04426, EC 1.1.1.85). Catalysed by 3-isopropylmalate dehydrogenase: leuB (NPIRD3C_1046). Then: 4-Methyl-2-oxopentanoate + CO2 <=> (2S)-2-Isopropyl-3-oxosuccinate (R01652). Non-enzymatic.

## C10-C20 isoprenoid biosynthesis, bacteria (module M00364, complete in this genome)
(1) Dimethylallyl diphosphate + Isopentenyl diphosphate <=> Geranyl diphosphate. Dimethylallyl diphosphate + Isopentenyl diphosphate <=> Diphosphate + Geranyl diphosphate (R01658, EC 2.5.1.1). Catalysed by geranylgeranyl diphosphate synthase, type I: gds (NPIRD3C_0714).
(2) Geranyl diphosphate + Isopentenyl diphosphate <=> trans,trans-Farnesyl diphosphate. Geranyl diphosphate + Isopentenyl diphosphate <=> Diphosphate + trans,trans-Farnesyl diphosphate (R02003, EC 2.5.1.10). Catalysed by geranylgeranyl diphosphate synthase, type I: gds.
(3) trans,trans-Farnesyl diphosphate + Isopentenyl diphosphate <=> Geranylgeranyl diphosphate. trans,trans-Farnesyl diphosphate + Isopentenyl diphosphate <=> Diphosphate + Geranylgeranyl diphosphate (R02061, EC 2.5.1.29). Catalysed by geranylgeranyl diphosphate synthase, type I: gds.

## Histidine biosynthesis, PRPP => histidine (module M00026, partly present)
(1) 5-Phospho-alpha-D-ribose 1-diphosphate <=> 1-(5-Phospho-D-ribosyl)-ATP. 1-(5-Phospho-D-ribosyl)-ATP + Diphosphate <=> ATP + 5-Phospho-alpha-D-ribose 1-diphosphate (R01071, EC 2.4.2.17). Catalysed by ATP phosphoribosyltransferase: NPIRD3C_0091.
(2) 1-(5-Phospho-D-ribosyl)-ATP <=> Phosphoribosyl-AMP. Reaction R04035.
(3) Phosphoribosyl-AMP <=> 5-(5-Phospho-D-ribosylaminoformimino)-1-(5-phosphoribosyl)-imidazole-4-carboxamide. Phosphoribosyl-AMP + H2O <=> 5-(5-Phospho-D-ribosylaminoformimino)-1-(5-phosphoribosyl)-imidazole-4-carboxamide (R04037, EC 3.5.4.19). Catalysed by phosphoribosyl-AMP cyclohydrolase: hisI (NPIRD3C_0083).
(4) 5-(5-Phospho-D-ribosylaminoformimino)-1-(5-phosphoribosyl)-imidazole-4-carboxamide <=> N-(5'-Phospho-D-1'-ribulosylformimino)-5-amino-1-(5''-phospho-D-ribosyl)-4-imidazolecarboxamide (R04640, EC 5.3.1.16). Catalysed by phosphoribosylformimino-5-aminoimidazole carboxamide ribotide isomerase: hisA (NPIRD3C_0085).
(5) N-(5'-Phospho-D-1'-ribulosylformimino)-5-amino-1-(5''-phospho-D-ribosyl)-4-imidazolecarboxamide <=> D-erythro-1-(Imidazol-4-yl)glycerol 3-phosphate. N-(5'-Phospho-D-1'-ribulosylformimino)-5-amino-1-(5''-phospho-D-ribosyl)-4-imidazolecarboxamide + L-Glutamine <=> D-erythro-1-(Imidazol-4-yl)glycerol 3-phosphate + 1-(5'-Phosphoribosyl)-5-amino-4-imidazolecarboxamide + L-Glutamate (R04558, EC 4.3.2.10). Catalysed by imidazole glycerol-phosphate synthase subunit HisF: hisF (NPIRD3C_0084); imidazole glycerol-phosphate synthase subunit HisH: hisH (NPIRD3C_0086).
(6) D-erythro-1-(Imidazol-4-yl)glycerol 3-phosphate <=> 3-(Imidazol-4-yl)-2-oxopropyl phosphate. D-erythro-1-(Imidazol-4-yl)glycerol 3-phosphate <=> 3-(Imidazol-4-yl)-2-oxopropyl phosphate + H2O (R03457, EC 4.2.1.19). Catalysed by imidazoleglycerol-phosphate dehydratase: hisB (NPIRD3C_0087).
(7) 3-(Imidazol-4-yl)-2-oxopropyl phosphate <=> L-Histidinol phosphate. L-Histidinol phosphate + 2-Oxoglutarate <=> 3-(Imidazol-4-yl)-2-oxopropyl phosphate + L-Glutamate (R03243, EC 2.6.1.9). Catalysed by histidinol-phosphate aminotransferase: NPIRD3C_0089.
(8) L-Histidinol phosphate <=> L-Histidinol. Reaction R03013.
(9) L-Histidinol <=> L-Histidinal. L-Histidinol + NAD+ <=> L-Histidinal + NADH + H+ (R03012, EC 1.1.1.23). Catalysed by histidinol dehydrogenase: hisD (NPIRD3C_0090).
(10) L-Histidinal <=> L-Histidine. L-Histidinal + H2O + NAD+ <=> L-Histidine + NADH + H+ (R01163, EC 1.1.1.23). Catalysed by histidinol dehydrogenase: hisD.

## Heme biosynthesis, plants and bacteria, glutamate => heme (module M00121, partly present)
(1) L-Glutamate <=> L-Glutamyl-tRNA(Glu). tRNA(Glu) + L-Glutamate + ATP <=> L-Glutamyl-tRNA(Glu) + Diphosphate + AMP (R05578, EC 6.1.1.17). Catalysed by glutamyl-tRNA synthetase: gltX (NPIRD3C_0713).
(2) L-Glutamyl-tRNA(Glu) <=> (S)-4-Amino-5-oxopentanoate. L-Glutamyl-tRNA(Glu) + NADPH + H+ <=> (S)-4-Amino-5-oxopentanoate + tRNA(Glu) + NADP+ (R04109, EC 1.2.1.70). Catalysed by glutamyl-tRNA reductase: hemA (NPIRD3C_0655), hemA (NPIRD3C_1769).
(3) (S)-4-Amino-5-oxopentanoate <=> 5-Aminolevulinate. 5-Aminolevulinate <=> (S)-4-Amino-5-oxopentanoate (R02272, EC 5.4.3.8). Catalysed by glutamate-1-semialdehyde 2,1-aminomutase: NPIRD3C_0038, hemL (NPIRD3C_1144), hemL (NPIRD3C_1791).
(4) 5-Aminolevulinate <=> Porphobilinogen. 2 5-Aminolevulinate <=> Porphobilinogen + 2 H2O (R00036, EC 4.2.1.24). Catalysed by porphobilinogen synthase: hemB (NPIRD3C_1770).
(5) Porphobilinogen <=> Hydroxymethylbilane. 4 Porphobilinogen + H2O <=> Hydroxymethylbilane + 4 Ammonia (R00084, EC 2.5.1.61). Catalysed by hydroxymethylbilane synthase: hemC (NPIRD3C_1790).
(6) Hydroxymethylbilane <=> Uroporphyrinogen III. Hydroxymethylbilane <=> Uroporphyrinogen III + H2O (R03165, EC 4.2.1.75). Catalysed by uroporphyrinogen-III synthase: NPIRD3C_1788.
(7) Uroporphyrinogen III <=> Coproporphyrinogen III. Reaction R03197.
(8) Coproporphyrinogen III <=> Protoporphyrinogen IX. Reaction R03220 or R06895.
(9) Protoporphyrinogen IX => Protoporphyrin. Reaction R03222 or R09489 or R12605.
(10) Protoporphyrin <=> Heme. Reaction R00310.

## Shikimate pathway, phosphoenolpyruvate + erythrose-4P => chorismate (module M00022, partly present)
(1) Phosphoenolpyruvate + D-Erythrose 4-phosphate <=> 2-Dehydro-3-deoxy-D-arabino-heptonate 7-phosphate. Reaction R01826.
(2) 2-Dehydro-3-deoxy-D-arabino-heptonate 7-phosphate <=> 3-Dehydroquinate. Reaction R03083.
(3) 3-Dehydroquinate <=> 3-Dehydroshikimate. 3-Dehydroquinate <=> 3-Dehydroshikimate + H2O (R03084, EC 4.2.1.10). Catalysed by 3-dehydroquinate dehydratase I: aroD (NPIRD3C_1723).
(4) 3-Dehydroshikimate <=> Shikimate. Shikimate + NADP+ <=> 3-Dehydroshikimate + NADPH + H+ (R02413, EC 1.1.1.25). Catalysed by shikimate dehydrogenase: aroE (NPIRD3C_1724).
(5) Shikimate <=> Shikimate 3-phosphate. ATP + Shikimate <=> ADP + Shikimate 3-phosphate (R02412, EC 2.7.1.71). Catalysed by shikimate kinase: aroK (NPIRD3C_1725).
(6) Shikimate 3-phosphate <=> 5-O-(1-Carboxyvinyl)-3-phosphoshikimate. Phosphoenolpyruvate + Shikimate 3-phosphate <=> Orthophosphate + 5-O-(1-Carboxyvinyl)-3-phosphoshikimate (R03460, EC 2.5.1.19). Catalysed by 3-phosphoshikimate 1-carboxyvinyltransferase: aroA (NPIRD3C_1726).
(7) 5-O-(1-Carboxyvinyl)-3-phosphoshikimate <=> Chorismate. 5-O-(1-Carboxyvinyl)-3-phosphoshikimate <=> Chorismate + Orthophosphate (R01714, EC 4.2.3.5). Catalysed by chorismate synthase: aroC (NPIRD3C_1727).

## Tryptophan biosynthesis, chorismate => tryptophan (module M00023, partly present)
(1) Chorismate <=> Anthranilate. Chorismate + Ammonia <=> Anthranilate + Pyruvate + H2O (R00985, EC 4.1.3.27). Catalysed by anthranilate synthase component I: trpE (NPIRD3C_1269); anthranilate synthase component II: NPIRD3C_1268. Alternatively: Chorismate + L-Glutamine <=> Anthranilate + Pyruvate + L-Glutamate (R00986, EC 4.1.3.27). Catalysed by anthranilate synthase component I: trpE; anthranilate synthase component II: NPIRD3C_1268.
(2) Anthranilate <=> N-(5-Phospho-D-ribosyl)anthranilate. N-(5-Phospho-D-ribosyl)anthranilate + Diphosphate <=> Anthranilate + 5-Phospho-alpha-D-ribose 1-diphosphate (R01073, EC 2.4.2.18). Catalysed by anthranilate phosphoribosyltransferase: trpD (NPIRD3C_1267).
(3) N-(5-Phospho-D-ribosyl)anthranilate <=> 1-(2-Carboxyphenylamino)-1-deoxy-D-ribulose 5-phosphate. Reaction R03509.
(4) 1-(2-Carboxyphenylamino)-1-deoxy-D-ribulose 5-phosphate <=> Indoleglycerol phosphate. 1-(2-Carboxyphenylamino)-1-deoxy-D-ribulose 5-phosphate <=> Indoleglycerol phosphate + CO2 + H2O (R03508, EC 4.1.1.48). Catalysed by indole-3-glycerol phosphate synthase: trpC (NPIRD3C_1266).
(5) Indoleglycerol phosphate <=> L-Tryptophan. L-Serine + Indoleglycerol phosphate <=> L-Tryptophan + D-Glyceraldehyde 3-phosphate + H2O (R02722, EC 4.2.1.20). Catalysed by tryptophan synthase alpha chain: trpA (NPIRD3C_1264); tryptophan synthase beta chain: trpB (NPIRD3C_1265).

## Ornithine-ammonia cycle (module M00978, partly present)
(1) Ammonia <=> L-Glutamine. ATP + L-Glutamate + Ammonia <=> ADP + Orthophosphate + L-Glutamine (R00253, EC 6.3.1.2). Catalysed by glutamine synthetase: glnA (NPIRD3C_0227), glnA (NPIRD3C_0246).
(2) L-Glutamine <=> Carbamoyl phosphate. 2 ATP + L-Glutamine + HCO3- + H2O <=> 2 ADP + Orthophosphate + L-Glutamate + Carbamoyl phosphate (R00575, EC 6.3.5.5). Catalysed by carbamoyl-phosphate synthase large subunit: carB (NPIRD3C_1034); carbamoyl-phosphate synthase small subunit: carA (NPIRD3C_1033).
(3) Carbamoyl phosphate <=> L-Citrulline. Carbamoyl phosphate + L-Ornithine <=> Orthophosphate + L-Citrulline (R01398, EC 2.1.3.3). Catalysed by ornithine carbamoyltransferase: argF (NPIRD3C_1969).
(4) L-Citrulline <=> N-(L-Arginino)succinate. ATP + L-Citrulline + L-Aspartate <=> AMP + Diphosphate + N-(L-Arginino)succinate (R01954, EC 6.3.4.5). Catalysed by argininosuccinate synthase: argG (NPIRD3C_0838).
(5) N-(L-Arginino)succinate <=> L-Arginine. N-(L-Arginino)succinate <=> Fumarate + L-Arginine (R01086, EC 4.3.2.1). Catalysed by argininosuccinate lyase: argH (NPIRD3C_0653).
(6) L-Arginine <=> CO2 + Ammonia. Reaction R13308.

## Glyoxylate cycle (module M00012, partly present)
(1) Acetyl-CoA + Oxaloacetate <=> Citrate. Citrate + CoA <=> Acetyl-CoA + H2O + Oxaloacetate (R00351, EC 2.3.3.1, 2.3.3.5). Catalysed by citrate synthase: gltA (NPIRD3C_1009).
(2) Citrate <=> cis-Aconitate. Citrate <=> cis-Aconitate + H2O (R01325, EC 4.2.1.3). Catalysed by aconitate hydratase: aco (NPIRD3C_2127).
(3) cis-Aconitate <=> Isocitrate. Isocitrate <=> cis-Aconitate + H2O (R01900, EC 4.2.1.3). Catalysed by aconitate hydratase: aco.
(4) Isocitrate <=> Glyoxylate. Reaction R00479.
(5) Acetyl-CoA + Glyoxylate => (S)-Malate. Reaction R00472 or R00473 then R10612.
(6) (S)-Malate <=> Oxaloacetate. (S)-Malate + NAD+ <=> Oxaloacetate + NADH + H+ (R00342, EC 1.1.1.37). Catalysed by malate dehydrogenase: mdh (NPIRD3C_0742), NPIRD3C_1593.

## Further reactions
- 2-Phosphoglycolate <=> Glycolate. 2-Phosphoglycolate + H2O <=> Glycolate + Orthophosphate (R01334, EC 3.1.3.18). Catalysed by phosphoglycolate phosphatase: NPIRD3C_1576.
- Glycolate + Oxygen <=> Glyoxylate + Hydrogen peroxide (R00475, EC 1.1.3.15). Catalysed by glycolate dehydrogenase FAD-linked subunit: NPIRD3C_1507.
- Glycine <=> L-Serine. 5,10-Methylenetetrahydrofolate + Glycine + H2O <=> Tetrahydrofolate + L-Serine (R00945, EC 2.1.2.1). Catalysed by glycine hydroxymethyltransferase: glyA (NPIRD3C_0249).
- Hydroxypyruvate <=> D-Glycerate. D-Glycerate + NAD+ <=> Hydroxypyruvate + NADH + H+ (R01388, EC 1.1.1.26). Catalysed by glyoxylate reductase: gyaR (NPIRD3C_1951).
- D-Ribulose 5-phosphate <=> L-3,4-Dihydroxybutan-2-one 4-phosphate. D-Ribulose 5-phosphate <=> L-3,4-Dihydroxybutan-2-one 4-phosphate + Formate (R07281, EC 4.1.99.12). Catalysed by 3,4-dihydroxy 2-butanone 4-phosphate synthase: ribB (NPIRD3C_0437).
- 5-Amino-6-(1-D-ribitylamino)uracil + L-3,4-Dihydroxybutan-2-one 4-phosphate <=> 6,7-Dimethyl-8-(D-ribityl)lumazine. 5-Amino-6-(1-D-ribitylamino)uracil + L-3,4-Dihydroxybutan-2-one 4-phosphate <=> 6,7-Dimethyl-8-(D-ribityl)lumazine + 2 H2O + Orthophosphate (R04457, EC 2.5.1.78). Catalysed by 6,7-dimethyl-8-ribityllumazine synthase: ribH (NPIRD3C_0438).
- 6,7-Dimethyl-8-(D-ribityl)lumazine <=> Riboflavin. 2 6,7-Dimethyl-8-(D-ribityl)lumazine <=> Riboflavin + 5-Amino-6-(1-D-ribitylamino)uracil (R00066, EC 2.5.1.9). Catalysed by riboflavin synthase: ribE (NPIRD3C_0436).
- FMN <=> FAD. ATP + FMN <=> Diphosphate + FAD (R00161, EC 2.7.7.2). Catalysed by FAD synthetase: NPIRD3C_0826.
- 1,4-Dihydroxy-2-naphthoate + all-trans-Polyprenyl diphosphate <=> Demethylmenaquinol. all-trans-Polyprenyl diphosphate + 1,4-Dihydroxy-2-naphthoate <=> Demethylmenaquinol + Diphosphate + CO2 (R10757, EC 2.5.1.74). Catalysed by 1,4-dihydroxy-2-naphthoate polyprenyltransferase: NPIRD3C_1239.
- Demethylmenaquinol <=> Menaquinol. Demethylmenaquinol + S-Adenosyl-L-methionine <=> Menaquinol + S-Adenosyl-L-homocysteine (R09736, EC 2.1.1.163). Catalysed by demethylmenaquinone methyltransferase / 2-methoxy-6-polyprenyl-1,4-benzoquinol methylase: NPIRD3C_0810.
- 4-Hydroxy-3-polyprenylbenzoate <=> 2-Polyprenylphenol. 2-Polyprenylphenol + CO2 <=> 4-Hydroxy-3-polyprenylbenzoate (R04985, EC 4.1.1.98). Catalysed by 4-hydroxy-3-polyprenylbenzoate decarboxylase: NPIRD3C_1719; flavin prenyltransferase: NPIRD3C_1453.
- 2-Methoxy-6-all-trans-polyprenyl-1,4-benzoquinol <=> 5-Methoxy-2-methyl-3-(all-trans-polyprenyl)benzene-1,4-diol. S-Adenosyl-L-methionine + 2-Methoxy-6-all-trans-polyprenyl-1,4-benzoquinol <=> S-Adenosyl-L-homocysteine + 5-Methoxy-2-methyl-3-(all-trans-polyprenyl)benzene-1,4-diol (R09737, EC 2.1.1.201). Catalysed by demethylmenaquinone methyltransferase / 2-methoxy-6-polyprenyl-1,4-benzoquinol methylase: NPIRD3C_0810.
- D-Fructose 6-phosphate <=> D-Mannose 6-phosphate. D-Mannose 6-phosphate <=> D-Fructose 6-phosphate (R00772, EC 5.3.1.8). Catalysed by glucose/mannose-6-phosphate isomerase: NPIRD3C_0076.
- D-Mannose 6-phosphate <=> D-Mannose 1-phosphate (R01818, EC 5.4.2.8). Catalysed by phosphomannomutase / phosphoglucomutase: NPIRD3C_0615.
- D-Mannose 1-phosphate <=> GDP-mannose. GTP + D-Mannose 1-phosphate <=> Diphosphate + GDP-mannose (R00885, EC 2.7.7.13). Catalysed by mannose-1-phosphate guanylyltransferase: NPIRD3C_1735, NPIRD3C_1938.
- Uroporphyrinogen III <=> Precorrin 2. 2 S-Adenosyl-L-methionine + Uroporphyrinogen III <=> 2 S-Adenosyl-L-homocysteine + Precorrin 2 (R03194, EC 2.1.1.107). Catalysed by uroporphyrin-III C-methyltransferase: NPIRD3C_1789.
- Indoleglycerol phosphate <=> Indole. Indoleglycerol phosphate <=> Indole + D-Glyceraldehyde 3-phosphate (R02340, EC 4.2.1.20). Catalysed by tryptophan synthase alpha chain: trpA; tryptophan synthase beta chain: trpB.
- L-Methionine <=> S-Adenosyl-L-methionine. Orthophosphate + Diphosphate + S-Adenosyl-L-methionine <=> ATP + L-Methionine + H2O (R00177, EC 2.5.1.6). Catalysed by S-adenosylmethionine synthetase: metK (NPIRD3C_0137).
- 3-Methyl-2-oxobutanoic acid <=> 2-Dehydropantoate. 5,10-Methylenetetrahydrofolate + 3-Methyl-2-oxobutanoic acid + H2O <=> Tetrahydrofolate + 2-Dehydropantoate (R01226, EC 2.1.2.11). Catalysed by 3-methyl-2-oxobutanoate hydroxymethyltransferase: panB (NPIRD3C_0169).
- dTDP-4-oxo-6-deoxy-D-glucose <=> dTDP-4-dehydro-beta-L-rhamnose (R06514, EC 5.1.3.13). Catalysed by dTDP-4-dehydrorhamnose 3,5-epimerase: rfbC (NPIRD3C_0057).
- dTDP-4-dehydro-beta-L-rhamnose <=> dTDP-L-rhamnose. dTDP-L-rhamnose + NADP+ <=> dTDP-4-dehydro-beta-L-rhamnose + NADPH + H+ (R02777, EC 1.1.1.133). Catalysed by dTDP-4-dehydrorhamnose reductase: NPIRD3C_0049.
